One subsystem of Geobacter metallireducens GS-15_GCF_000012925.1.seed (wupeng1998/PEAR), a genome-scale metabolic model of Geobacter metallireducens: 5 reactions and 3 genes.
The model file names no subsystems; reactions are grouped by the subsystem or pathway that their identifiers have in BiGG, VMH, KEGG or MetaCyc, so a group may be only a fragment of its pathway.

- UTP + Glucose-1-phosphate → PPi + UDP-glucose in the cytosol. UTP:alpha-D-glucose-1-phosphate uridylyltransferase (EC 2.7.7.9), encoded by WP_004513424.1.
- H2O + 2 NAD + UDP-glucose ⇌ 2 NADH + 3 H+ + UDPglucuronate in the cytosol. UDP-glucose:NAD+ 6-oxidoreductase (EC 1.1.1.22), encoded by WP_004511638.1.
- D-Galacturonate ⇌ D-Tagaturonate in the cytosol. D-Galacturonate aldose-ketose-isomerase (EC 5.3.1.12), encoded by WP_004513819.1.
- galacturonate ⇌ D-Tagaturonate in the cytosol. D-Galacturonate aldose-ketose-isomerase (EC 5.3.1.12), encoded by WP_004513819.1.
- Glucuronate ⇌ D-Fructuronate in the cytosol. D-glucuronate aldose-ketose-isomerase (EC 5.3.1.12), encoded by WP_004513819.1.

Genes: WP_004511638.1, WP_004513424.1, WP_004513819.1

Subsystem: Pentose and glucuronate interconversions